Pathway: Metabolic pathways - Burkholderia sp. MS455 (part 4 of 4)
KEGG pathway buv01100
Organism: Burkholderia sp. MS455 (Prokaryotes > Bacteria > Betaproteobacteria > Burkholderia)
Genes are placed on KEGG's reference pathway by orthology. The organism may not use every step.
Only part of this genome's gene assignments is listed here.

Further reactions:
* (S)-3-Methyl-2-oxopentanoic acid <=> [Dihydrolipoyllysine-residue (2-methylpropanoyl)transferase] S-(2-methylbutanoyl)dihydrolipoyllysine. (S)-3-Methyl-2-oxopentanoic acid + Enzyme N6-(lipoyl)lysine <=> [Dihydrolipoyllysine-residue (2-methylpropanoyl)transferase] S-(2-methylbutanoyl)dihydrolipoyllysine + CO2 (R04225, EC 1.2.4.4). Catalysed by 2-oxoisovalerate dehydrogenase E1 component subunit alpha: FPJ27_25755.
* D-Fructose <=> D-Fructose 6-phosphate. ATP + D-Fructose <=> ADP + D-Fructose 6-phosphate (R00760, EC 2.7.1.4). Catalysed by fructokinase: FPJ27_27570.
* CMP <=> Cytidine. CMP + H2O <=> Cytidine + Orthophosphate (R00511, EC 3.1.3.5). Catalysed by 5'/3'-nucleotidase: surE.
* dCTP <=> dUTP. dCTP + H2O <=> dUTP + Ammonia (R02325, EC 3.5.4.13). Catalysed by dCTP deaminase: FPJ27_32610.
* L-Lysine <=> (3S)-3,6-Diaminohexanoate (R00461, EC 5.4.3.2). Catalysed by lysine 2,3-aminomutase: FPJ27_14520.
* D-Lysine <=> 6-Amino-2-oxohexanoate. D-Lysine + 2-Oxo acid <=> 6-Amino-2-oxohexanoate + D-Amino acid (R02851, EC 2.6.1.21). Catalysed by D-alanine transaminase: FPJ27_35095.
* L-Serine <=> 5,10-Methylenetetrahydromethanopterin. L-Serine + 5,6,7,8-Tetrahydromethanopterin <=> 5,10-Methylenetetrahydromethanopterin + Glycine + H2O (R09099, EC 2.1.2.1). Catalysed by glycine hydroxymethyltransferase: FPJ27_23485.
* Chitobiose <=> N-Acetyl-D-glucosamine. Chitobiose + H2O <=> 2 N-Acetyl-D-glucosamine (R00022, EC 3.2.1.52). Catalysed by beta-N-acetylhexosaminidase: nagZ (FPJ27_25230).
* UMP <=> Uridine. UMP + H2O <=> Uridine + Orthophosphate (R00963, EC 3.1.3.5). Catalysed by 5'/3'-nucleotidase: surE.
* UMP <=> Uracil. UMP + Diphosphate <=> Uracil + 5-Phospho-alpha-D-ribose 1-diphosphate (R00966, EC 2.4.2.9). Catalysed by uracil phosphoribosyltransferase: FPJ27_31900; pyrimidine operon attenuation protein / uracil phosphoribosyltransferase: pyrR (FPJ27_23815).
* Riboflavin <=> FMN. FMN + H2O <=> Riboflavin + Orthophosphate (R00548, EC 3.1.3.102). Catalysed by FMN hydrolase / 5-amino-6-(5-phospho-D-ribitylamino)uracil phosphatase: FPJ27_06755.
* 1-Phosphatidyl-D-myo-inositol <=> Inositol 1-phosphate. 1-Phosphatidyl-D-myo-inositol + H2O <=> Inositol 1-phosphate + 1,2-Diacyl-sn-glycerol (R03332, EC 3.1.4.3). Catalysed by phospholipase C: FPJ27_19150.
* 4-Hydroxybenzoate <=> 3,4-Dihydroxybenzoate. 4-Hydroxybenzoate + Oxygen + NADPH + H+ <=> 3,4-Dihydroxybenzoate + NADP+ + H2O (R01298, EC 1.14.13.2). Catalysed by p-hydroxybenzoate 3-monooxygenase: pobA (FPJ27_04930).
* Links Ubiquinol and Ubiquinone. 2 Ubiquinol + Oxygen + 4 H+ <=> 2 Ubiquinone + 2 H2O + 4 H+ (R11325, EC 7.1.1.7). Catalysed by cytochrome bd ubiquinol oxidase subunit II: cydB (FPJ27_03120), cydB (FPJ27_18895), cydB (FPJ27_34665).
* Links Ubiquinol and Ubiquinone. 2 Ubiquinol + Oxygen + 8 H+ <=> 2 Ubiquinone + 2 H2O + 8 H+ (R11335, EC 7.1.1.3). Catalysed by cytochrome o ubiquinol oxidase subunit I: cyoB (FPJ27_30610), cyoB (FPJ27_34130).
* meso-2,6-Diaminoheptanedioate <=> UDP-N-acetylmuramoyl-L-alanyl-gamma-D-glutamyl-meso-2,6-diaminopimelate. ATP + UDP-N-acetylmuramoyl-L-alanyl-D-glutamate + meso-2,6-Diaminoheptanedioate <=> ADP + Orthophosphate + UDP-N-acetylmuramoyl-L-alanyl-gamma-D-glutamyl-meso-2,6-diaminopimelate (R02788, EC 6.3.2.13). Catalysed by UDP-N-acetylmuramoyl-L-alanyl-D-glutamate--2,6-diaminopimelate ligase: FPJ27_22285.
* UDP-N-acetylmuramoyl-L-alanyl-gamma-D-glutamyl-meso-2,6-diaminopimelate <=> UDP-N-acetylmuramoyl-L-alanyl-D-glutamyl-6-carboxy-L-lysyl-D-alanyl-D-alanine. ATP + UDP-N-acetylmuramoyl-L-alanyl-gamma-D-glutamyl-meso-2,6-diaminopimelate + D-Alanyl-D-alanine <=> ADP + Orthophosphate + UDP-N-acetylmuramoyl-L-alanyl-D-glutamyl-6-carboxy-L-lysyl-D-alanyl-D-alanine (R04617, EC 6.3.2.10). Catalysed by UDP-N-acetylmuramoyl-tripeptide--D-alanyl-D-alanine ligase: murF (FPJ27_22290).
* Undecaprenyl-diphospho-N-acetylmuramoyl-L-alanyl-D-glutamyl-meso-2,6-diaminopimeloyl-D-alanyl-D-alanine <=> Undecaprenyl-diphospho-N-acetylmuramoyl-(N-acetylglucosamine)-L-alanyl-D-glutamyl-meso-2,6-diaminopimeloyl-D-alanyl-D-alanine. Undecaprenyl-diphospho-N-acetylmuramoyl-L-alanyl-D-glutamyl-meso-2,6-diaminopimeloyl-D-alanyl-D-alanine + UDP-N-acetyl-alpha-D-glucosamine <=> Undecaprenyl-diphospho-N-acetylmuramoyl-(N-acetylglucosamine)-L-alanyl-D-glutamyl-meso-2,6-diaminopimeloyl-D-alanyl-D-alanine + UDP (R05032, EC 2.4.1.227). Catalysed by UDP-N-acetylglucosamine--N-acetylmuramyl-(pentapeptide) pyrophosphoryl-undecaprenol N-acetylglucosamine transferase: murG (FPJ27_22310).
* alpha,alpha-Trehalose <=> D-Glucose. alpha,alpha-Trehalose + H2O <=> 2 D-Glucose (R00010, EC 3.2.1.28). Catalysed by alpha,alpha-trehalase: treA (FPJ27_14290).
* alpha,alpha'-Trehalose 6-phosphate <=> alpha,alpha-Trehalose. alpha,alpha'-Trehalose 6-phosphate + H2O <=> alpha,alpha-Trehalose + Orthophosphate (R02778, EC 3.1.3.12). Catalysed by trehalose 6-phosphate phosphatase: otsB (FPJ27_25340).
* 5-Dehydro-4-deoxy-D-glucarate <=> 2,5-Dioxopentanoate. 5-Dehydro-4-deoxy-D-glucarate <=> 2,5-Dioxopentanoate + H2O + CO2 (R02279, EC 4.2.1.41). Catalysed by 5-dehydro-4-deoxyglucarate dehydratase: kdgD (FPJ27_18100).
* O-Succinyl-L-homoserine <=> L-Homocysteine. O-Succinyl-L-homoserine + Hydrogen sulfide <=> L-Homocysteine + Succinate (R01288, EC 2.5.1.-). Catalysed by O-succinylhomoserine sulfhydrylase: FPJ27_09160.
* Toluate <=> cis-1,2-Dihydroxy-4-methylcyclohexa-3,5-diene-1-carboxylate. Toluate + Oxygen + NADPH + H+ <=> cis-1,2-Dihydroxy-4-methylcyclohexa-3,5-diene-1-carboxylate + NADP+ (R05291, EC 1.14.12.-). Catalysed by benzoate/toluate 1,2-dioxygenase subunit beta: benB.
* (Indol-3-yl)acetamide <=> Indole-3-acetate. (Indol-3-yl)acetamide + H2O <=> Indole-3-acetate + Ammonia (R03096, EC 3.5.1.-). Catalysed by indoleacetamide hydrolase: iaaH (FPJ27_09010).
* Phenylacetyl-CoA <=> Phenylacetic acid. Phenylacetyl-CoA + H2O <=> Phenylacetic acid + CoA (R09840, EC 3.1.2.-). Catalysed by acyl-CoA thioesterase: paaI (FPJ27_22180).
* 3-Oxoadipyl-CoA <=> 3-Oxoadipate. Succinyl-CoA + 3-Oxoadipate <=> Succinate + 3-Oxoadipyl-CoA (R02990, EC 2.8.3.6). Catalysed by 3-oxoadipate CoA-transferase, alpha subunit: FPJ27_04935; 3-oxoadipate CoA-transferase, beta subunit: FPJ27_04940.
* 3,4-Dihydroxyphenylacetaldehyde <=> 3,4-Dihydroxyphenylacetate. 3,4-Dihydroxyphenylacetaldehyde + NAD+ + H2O <=> 3,4-Dihydroxyphenylacetate + NADH + H+ (R03300, EC 1.2.1.39). Catalysed by phenylacetaldehyde dehydrogenase: FPJ27_06140.
* L-Formylkynurenine <=> Formylanthranilate. L-Formylkynurenine + H2O <=> Formylanthranilate + L-Alanine (R03936, EC 3.7.1.3). Catalysed by kynureninase: kynU.
* Anthranilate <=> L-Kynurenine. L-Kynurenine + H2O <=> Anthranilate + L-Alanine (R00987, EC 3.7.1.3). Catalysed by kynureninase: kynU.
* 3-Hydroxyanthranilate <=> Cinnavalininate. 2 3-Hydroxyanthranilate + 4 Oxygen <=> Cinnavalininate + 2 Superoxide + 2 Hydrogen peroxide + 2 H+ (R02670, EC 1.11.1.21). Catalysed by catalase-peroxidase: katG.
* Nicotinate D-ribonucleotide <=> Nicotinate. Nicotinate D-ribonucleotide + Diphosphate + ADP + Orthophosphate <=> Nicotinate + 5-Phospho-alpha-D-ribose 1-diphosphate + ATP + H2O + H+ (R01724, EC 6.3.4.21). Catalysed by nicotinate phosphoribosyltransferase: pncB (FPJ27_25035).
* Nicotinate <=> Nicotinamide. Nicotinamide + H2O <=> Nicotinate + Ammonia (R01268, EC 3.5.1.19). Catalysed by nicotinamidase/pyrazinamidase: pncA (FPJ27_29765).
* Nicotinate D-ribonucleotide <=> Nicotinate D-ribonucleoside. Nicotinate D-ribonucleotide + H2O <=> Nicotinate D-ribonucleoside + Orthophosphate (R03346, EC 3.1.3.5). Catalysed by 5'/3'-nucleotidase: surE.
* dGDP <=> dGTP. dGTP + Pyruvate <=> dGDP + Phosphoenolpyruvate (R01858, EC 2.7.1.40). Catalysed by pyruvate kinase: pyk.
* dGDP <=> dGMP. ATP + dGMP <=> ADP + dGDP (R02090, EC 2.7.4.8). Catalysed by guanylate kinase: FPJ27_24440.
* Links Enzyme N6-(lipoyl)lysine + 4-Methyl-2-oxopentanoate and [Dihydrolipoyllysine-residue (2-methylpropanoyl)transferase] S-(3-methylbutanoyl)dihydrolipoyllysine. 4-Methyl-2-oxopentanoate + Enzyme N6-(lipoyl)lysine <=> [Dihydrolipoyllysine-residue (2-methylpropanoyl)transferase] S-(3-methylbutanoyl)dihydrolipoyllysine + CO2 (R01702, EC 1.2.4.4). Catalysed by 2-oxoisovalerate dehydrogenase E1 component subunit alpha: FPJ27_25755.
* L-Alanine <=> L-Aspartate. L-Aspartate <=> L-Alanine + CO2 (R00397, EC 4.1.1.12). Catalysed by aspartate 4-decarboxylase: FPJ27_15595.
* L-Alanine <=> D-Alanine (R00401, EC 5.1.1.1). Catalysed by alanine racemase: alr (FPJ27_09700), alr (FPJ27_30435).
* (1R,6S)-1,6-Dihydroxycyclohexa-2,4-diene-1-carboxylate <=> Benzoate. Benzoate + NADPH + H+ + Oxygen <=> (1R,6S)-1,6-Dihydroxycyclohexa-2,4-diene-1-carboxylate + NADP+ (R05622, EC 1.14.12.10). Catalysed by benzoate/toluate 1,2-dioxygenase subunit beta: benB.
* L-Citrulline <=> L-Arginine. L-Arginine + H2O <=> L-Citrulline + Ammonia (R00552, EC 3.5.3.6). Catalysed by arginine deiminase: FPJ27_28725.
* D-Arginine <=> 5-Guanidino-2-oxopentanoate. D-Arginine + 2-Oxo acid <=> 5-Guanidino-2-oxopentanoate + D-Amino acid (R02924, EC 2.6.1.21). Catalysed by D-alanine transaminase: FPJ27_35095.
* Pyridoxamine phosphate <=> Pyridoxamine. ATP + Pyridoxamine <=> ADP + Pyridoxamine phosphate (R02493, EC 2.7.1.35). Catalysed by pyridoxine kinase: pdxY.
* 2-Dehydro-3-deoxy-D-gluconate <=> (4S)-4,6-Dihydroxy-2,5-dioxohexanoate. 2-Dehydro-3-deoxy-D-gluconate + NAD+ <=> (4S)-4,6-Dihydroxy-2,5-dioxohexanoate + NADH + H+ (R01542, EC 1.1.1.127). Catalysed by 2-dehydro-3-deoxy-D-gluconate 5-dehydrogenase: kduD (FPJ27_05315).
* Thymine <=> Thymidine. Thymidine + Orthophosphate <=> Thymine + 2-Deoxy-D-ribose 1-phosphate (R01570, EC 2.4.2.4). Catalysed by thymidine phosphorylase: deoA (FPJ27_04135).
* Thymidine <=> dTMP. dTMP + H2O <=> Thymidine + Orthophosphate (R01569, EC 3.1.3.5). Catalysed by 5'/3'-nucleotidase: surE.
* 7,8-Diaminononanoate <=> 8-Amino-7-(carboxyamino)nonanoate. 7,8-Diaminononanoate + CO2 <=> 8-Amino-7-(carboxyamino)nonanoate (R12933, EC 6.3.3.3). Catalysed by dethiobiotin synthetase: bioD.
* 3-Hydroxypimeloyl-CoA <=> 3-Oxopimeloyl-CoA. 3-Hydroxypimeloyl-CoA + NAD+ <=> 3-Oxopimeloyl-CoA + NADH + H+ (R05305, EC 1.1.1.35). Catalysed by 3-hydroxyacyl-CoA dehydrogenase: FPJ27_29770.
* Urea-1-carboxylate <=> CO2. Urea-1-carboxylate + H2O <=> 2 CO2 + 2 Ammonia (R00005, EC 3.5.1.54). Catalysed by allophanate hydrolase: atzF (FPJ27_01400).
* Urea <=> HCO3-. Urea + 2 H2O <=> HCO3- + 2 Ammonia (R13420, EC 3.5.1.5). Catalysed by urease subunit alpha: ureC (FPJ27_23990); urease subunit gamma: ureA (FPJ27_24000).
* HCO3- <=> CO2. HCO3- + H+ <=> CO2 + H2O (R10092, EC 4.2.1.1). Catalysed by carbonic anhydrase: FPJ27_26415.
* Starch <=> Dextrin. Starch <=> Dextrin + Maltose (R02112, EC 3.2.1.1). Catalysed by maltose alpha-D-glucosyltransferase / alpha-amylase: treS (FPJ27_02725).
* Maltodextrin <=> Maltose. Maltodextrin + H2O <=> Maltose (R11262, EC 3.2.1.1). Catalysed by maltose alpha-D-glucosyltransferase / alpha-amylase: treS.
* Maltose <=> alpha,alpha-Trehalose (R01557, EC 5.4.99.16). Catalysed by maltose alpha-D-glucosyltransferase / alpha-amylase: treS.
* Maltose <=> D-Glucose. Amylose + n D-Glucose <=> n Maltose (R05196, EC 2.4.1.25). Catalysed by 4-alpha-glucanotransferase: malQ.
* O-Acetyl-L-serine <=> S-Sulfo-L-cysteine. O-Acetyl-L-serine + Thiosulfate <=> S-Sulfo-L-cysteine + Acetate (R03132, EC 2.5.1.144). Catalysed by S-sulfo-L-cysteine synthase (O-acetyl-L-serine-dependent): cysM (FPJ27_24795).
* Reduced FMN <=> Dimethylbenzimidazole. Reduced FMN + Oxygen <=> Dimethylbenzimidazole + D-Erythrose 4-phosphate + H2O (R09083, EC 1.13.11.79). Catalysed by 5,6-dimethylbenzimidazole synthase: bluB (FPJ27_23600).
* 2-Hydroxyhepta-2,4-dienedioate <=> 2,4-Dihydroxyhept-2-enedioate. 2-Hydroxyhepta-2,4-dienedioate + H2O <=> 2,4-Dihydroxyhept-2-enedioate (R06897, EC 4.2.1.-). Catalysed by 2-oxo-hept-3-ene-1,7-dioate hydratase: hpaH (FPJ27_10605).
* 2-Oxohept-3-enedioate <=> 2,4-Dihydroxyhept-2-enedioate. 2-Oxohept-3-enedioate + H2O <=> 2,4-Dihydroxyhept-2-enedioate (R04132, EC 4.2.1.-). Catalysed by 2-oxo-hept-3-ene-1,7-dioate hydratase: hpaH.
* Formaldehyde <=> Formate. Formaldehyde + NAD+ + H2O <=> Formate + NADH + H+ (R00604, EC 1.2.1.46). Catalysed by glutathione-independent formaldehyde dehydrogenase: fdhA (FPJ27_16790).
* S-Formylglutathione <=> Formate. S-Formylglutathione + H2O <=> Formate + Glutathione (R00527, EC 3.1.2.12). Catalysed by S-formylglutathione hydrolase: fghA (FPJ27_33545).
* Propanoate <=> Propanoyl-CoA. ATP + Propanoate + CoA <=> AMP + Diphosphate + Propanoyl-CoA (R00925, EC 6.2.1.1). Catalysed by acetyl-CoA synthetase: FPJ27_16165.
* Putrescine <=> N-Acetylputrescine. Acetyl-CoA + Putrescine <=> CoA + N-Acetylputrescine (R01154, EC 2.3.1.57). Catalysed by diamine N-acetyltransferase: speG (FPJ27_36545).
* L-Glutamate 5-semialdehyde <=> L-Glutamate. L-Glutamate 5-semialdehyde + NAD+ + H2O <=> L-Glutamate + NADH + H+ (R00245, EC 1.2.1.88). Catalysed by RHH-type transcriptional regulator, proline utilization regulon repressor / proline dehydrogenase / delta 1-pyrroline-5-carboxylate dehydrogenase: putA.
* sn-Glycerol 3-phosphate <=> Glycerol. ATP + Glycerol <=> ADP + sn-Glycerol 3-phosphate (R00847, EC 2.7.1.30). Catalysed by glycerol kinase: glpK (FPJ27_33925).
* N-Acetyl-D-glucosamine 6-phosphate <=> D-Glucosamine 6-phosphate. N-Acetyl-D-glucosamine 6-phosphate + H2O <=> D-Glucosamine 6-phosphate + Acetate (R02059, EC 3.5.1.25). Catalysed by N-acetylglucosamine-6-phosphate deacetylase: nagA (FPJ27_34700).
* Ethanolamine <=> Acetaldehyde. Ethanolamine <=> Acetaldehyde + Ammonia (R00749, EC 4.3.1.7). Catalysed by ethanolamine ammonia-lyase small subunit: FPJ27_20420.
* CDP-diacylglycerol <=> Phosphatidylglycerophosphate. CDP-diacylglycerol + sn-Glycerol 3-phosphate <=> CMP + Phosphatidylglycerophosphate (R01801, EC 2.7.8.5). Catalysed by CDP-diacylglycerol---glycerol-3-phosphate 3-phosphatidyltransferase: pgsA (FPJ27_25255).
* Cardiolipin <=> Phosphatidylglycerol. 2 Phosphatidylglycerol <=> Cardiolipin + Glycerol (R07390, EC 2.7.8.-). Catalysed by cardiolipin synthase A/B: cls (FPJ27_30410), clsB (FPJ27_34165).
* Cardiolipin <=> Phosphatidylglycerol. Phosphatidylglycerol + Phosphatidylethanolamine <=> Cardiolipin + Ethanolamine (R11062, EC 2.7.8.-). Catalysed by cardiolipin synthase C: FPJ27_08740, FPJ27_34305.
* D-Glucose 6-phosphate <=> D-Fructose 6-phosphate (R00771, EC 5.3.1.9). Catalysed by glucose-6-phosphate isomerase: FPJ27_29825.
* D-Ornithine <=> 5-Amino-2-oxopentanoic acid. D-Ornithine + 2-Oxo acid <=> 5-Amino-2-oxopentanoic acid + D-Amino acid (R02459, EC 2.6.1.21). Catalysed by D-alanine transaminase: FPJ27_35095.
* Glutathione disulfide <=> Glutathione. 2 Glutathione + NADP+ <=> Glutathione disulfide + NADPH + H+ (R00115, EC 1.8.1.7). Catalysed by glutathione reductase (NADPH): gor (FPJ27_35695).
* 4-Hydroxy-2-oxoglutarate <=> Glyoxylate. 4-Hydroxy-2-oxoglutarate <=> Pyruvate + Glyoxylate (R00470, EC 4.1.3.42). Catalysed by 2-dehydro-3-deoxyphosphogluconate aldolase / (4S)-4-hydroxy-2-oxoglutarate aldolase: eda.
* L-Asparagine <=> L-Aspartate. ATP + L-Aspartate + L-Glutamine + H2O <=> AMP + Diphosphate + L-Asparagine + L-Glutamate (R00578, EC 6.3.5.4). Catalysed by asparagine synthase (glutamine-hydrolysing): asnB (FPJ27_14185).
* ITP <=> IMP. ITP + H2O <=> IMP + Diphosphate (R00720, EC 3.6.1.66). Catalysed by XTP/dITP diphosphohydrolase: rdgB.
* Ethanol <=> Acetaldehyde. Ethanol + NADP+ <=> Acetaldehyde + NADPH + H+ (R00746, EC 1.1.1.2). Catalysed by alcohol dehydrogenase (NADP+): FPJ27_36275.
* D-Ribose <=> D-Ribose 5-phosphate. ATP + D-Ribose <=> ADP + D-Ribose 5-phosphate (R01051, EC 2.7.1.15). Catalysed by ribokinase: rbsK (FPJ27_00170), rbsK (FPJ27_27940).
* Acyl-[acyl-carrier protein] <=> trans-2,3-Dehydroacyl-[acyl-carrier protein]. Acyl-[acyl-carrier protein] + NADP+ <=> trans-2,3-Dehydroacyl-[acyl-carrier protein] + NADPH + H+ (R01404, EC 1.3.1.10). Catalysed by enoyl-[acyl-carrier protein] reductase I: fabI.
* Cob(I)alamin <=> Cobamide coenzyme. ATP + Cob(I)alamin <=> Triphosphate + Cobamide coenzyme (R01492, EC 2.5.1.17). Catalysed by cob(I)alamin adenosyltransferase: cobO.
* Deoxycytidine <=> dCMP. dCMP + H2O <=> Deoxycytidine + Orthophosphate (R01664, EC 3.1.3.5). Catalysed by 5'/3'-nucleotidase: surE.
* Nicotinamide-beta-riboside <=> Nicotinamide D-ribonucleotide. Nicotinamide D-ribonucleotide + H2O <=> Nicotinamide-beta-riboside + Orthophosphate (R02323, EC 3.1.3.5). Catalysed by 5'/3'-nucleotidase: surE.
* Nicotinamide D-ribonucleotide <=> NAD+. ATP + Nicotinamide D-ribonucleotide <=> Diphosphate + NAD+ (R00137, EC 2.7.7.18). Catalysed by nicotinate-nucleotide adenylyltransferase: FPJ27_31920.
* L-Rhamnonate <=> 2-Dehydro-3-deoxy-L-rhamnonate. L-Rhamnonate <=> 2-Dehydro-3-deoxy-L-rhamnonate + H2O (R03774, EC 4.2.1.90). Catalysed by L-rhamnonate dehydratase: rhmD (FPJ27_03320).
* Deoxyuridine <=> dUMP. dUMP + H2O <=> Deoxyuridine + Orthophosphate (R02102, EC 3.1.3.5). Catalysed by 5'/3'-nucleotidase: surE.
* Deoxyuridine <=> Uracil. Deoxyuridine + Orthophosphate <=> Uracil + 2-Deoxy-D-ribose 1-phosphate (R02484, EC 2.4.2.4). Catalysed by thymidine phosphorylase: deoA.
* (R)-S-Lactoylglutathione <=> Methylglyoxal. (R)-S-Lactoylglutathione <=> Glutathione + Methylglyoxal (R02530, EC 4.4.1.5). Catalysed by lactoylglutathione lyase: gloA (FPJ27_34055).
* beta-D-Fructose 6-phosphate <=> alpha-D-Glucose 6-phosphate. alpha-D-Glucose 6-phosphate <=> beta-D-Fructose 6-phosphate (R02740, EC 5.3.1.9). Catalysed by glucose-6-phosphate isomerase: FPJ27_29825.
* 2-Deoxy-D-ribose 5-phosphate <=> Deoxyribose. 2-Deoxy-D-ribose 5-phosphate + ADP <=> Deoxyribose + ATP (R02750, EC 2.7.1.15, 2.7.1.229). Catalysed by ribokinase: rbsK; deoxyribokinase: rbsK (FPJ27_03505).
* UDP-N-acetylmuramoyl-L-alanine <=> UDP-N-acetylmuramoyl-L-alanyl-D-glutamate. ATP + UDP-N-acetylmuramoyl-L-alanine + D-Glutamate <=> ADP + Orthophosphate + UDP-N-acetylmuramoyl-L-alanyl-D-glutamate (R02783, EC 6.3.2.9). Catalysed by UDP-N-acetylmuramoylalanine--D-glutamate ligase: FPJ27_22300.
* UDP-N-acetylmuramoyl-L-alanyl-gamma-D-glutamyl-L-lysine <=> UDPMurNAc(oyl-L-Ala-D-gamma-Glu-L-Lys-D-Ala-D-Ala). ATP + UDP-N-acetylmuramoyl-L-alanyl-gamma-D-glutamyl-L-lysine + D-Alanyl-D-alanine <=> ADP + Orthophosphate + UDPMurNAc(oyl-L-Ala-D-gamma-Glu-L-Lys-D-Ala-D-Ala) (R04573, EC 6.3.2.10). Catalysed by UDP-N-acetylmuramoyl-tripeptide--D-alanyl-D-alanine ligase: murF.
* MurAc(oyl-L-Ala-D-gamma-Glu-L-Lys-D-Ala-D-Ala)-diphospho-undecaprenol <=> Undecaprenyl-diphospho-N-acetylmuramoyl-(N-acetylglucosamine)-L-alanyl-gamma-D-glutamyl-L-lysyl-D-alanyl-D-alanine. MurAc(oyl-L-Ala-D-gamma-Glu-L-Lys-D-Ala-D-Ala)-diphospho-undecaprenol + UDP-N-acetyl-alpha-D-glucosamine <=> Undecaprenyl-diphospho-N-acetylmuramoyl-(N-acetylglucosamine)-L-alanyl-gamma-D-glutamyl-L-lysyl-D-alanyl-D-alanine + UDP (R05662, EC 2.4.1.227). Catalysed by UDP-N-acetylglucosamine--N-acetylmuramyl-(pentapeptide) pyrophosphoryl-undecaprenol N-acetylglucosamine transferase: murG.
* XTP <=> Xanthosine 5'-phosphate. XTP + H2O <=> Xanthosine 5'-phosphate + Diphosphate (R02720, EC 3.6.1.66). Catalysed by XTP/dITP diphosphohydrolase: rdgB.
* 3-Carboxy-cis,cis-muconate <=> 3,4-Dihydroxybenzoate. 3,4-Dihydroxybenzoate + Oxygen <=> 3-Carboxy-cis,cis-muconate (R01631, EC 1.13.11.3). Catalysed by protocatechuate 3,4-dioxygenase, alpha subunit: pcaG (FPJ27_10195); protocatechuate 3,4-dioxygenase, beta subunit: pcaH (FPJ27_10200).
* 2-Carboxy-2,5-dihydro-5-oxofuran-2-acetate <=> 2-Oxo-2,3-dihydrofuran-5-acetate. 2-Carboxy-2,5-dihydro-5-oxofuran-2-acetate <=> 2-Oxo-2,3-dihydrofuran-5-acetate + CO2 (R03470, EC 4.1.1.44). Catalysed by 4-carboxymuconolactone decarboxylase: FPJ27_07100.
* 2',3'-Cyclic AMP <=> 3'-AMP. 2',3'-Cyclic AMP + H2O <=> 3'-AMP (R03537, EC 3.1.4.16). Catalysed by 2',3'-cyclic-nucleotide 2'-phosphodiesterase / 3'-nucleotidase: FPJ27_35140.
* 3'-AMP <=> Adenosine. 3'-AMP + H2O <=> Adenosine + Orthophosphate (R01562, EC 3.1.3.6). Catalysed by 2',3'-cyclic-nucleotide 2'-phosphodiesterase / 3'-nucleotidase: FPJ27_35140; 5'/3'-nucleotidase: surE.
* 2',3'-Cyclic UMP <=> 3'-UMP. 2',3'-Cyclic UMP + H2O <=> 3'-UMP (R03538, EC 3.1.4.16). Catalysed by 2',3'-cyclic-nucleotide 2'-phosphodiesterase / 3'-nucleotidase: FPJ27_35140.
* 3'-UMP <=> Uridine. 3'-UMP + H2O <=> Uridine + Orthophosphate (R01877, EC 3.1.3.6). Catalysed by 2',3'-cyclic-nucleotide 2'-phosphodiesterase / 3'-nucleotidase: FPJ27_35140; 5'/3'-nucleotidase: surE.
* Cyanate <=> Carbamate. Cyanate + H+ + HCO3- <=> CO2 + Carbamate (R03546, EC 4.2.1.104). Catalysed by cyanate lyase: cynS (FPJ27_05875).
* Carbamate <=> Carbamoyl phosphate. ATP + Carbamate <=> ADP + Carbamoyl phosphate (R01395, EC 6.3.5.5). Catalysed by carbamoyl-phosphate synthase large subunit: carB; carbamoyl-phosphate synthase small subunit: carA.
* L-Selenocysteine <=> L-Alanine + Hydrogen selenide. L-Selenocysteine + Reduced acceptor <=> Hydrogen selenide + L-Alanine + Acceptor (R03599, EC 4.4.1.16). Catalysed by cysteine desulfurase / selenocysteine lyase: sufS (FPJ27_06530).
* Hydrogen selenide <=> Selenophosphoric acid. ATP + Hydrogen selenide + H2O <=> AMP + Selenophosphoric acid + Orthophosphate (R03595, EC 2.7.9.3). Catalysed by selenide, water dikinase: selD (FPJ27_18330).
* Glutaminyl-tRNA <=> L-Glutamine. ATP + L-Glutamine + tRNA(Gln) <=> AMP + Diphosphate + Glutaminyl-tRNA (R03652, EC 6.1.1.18). Catalysed by glutaminyl-tRNA synthetase: FPJ27_26820.
* Glutaminyl-tRNA <=> L-Glutamyl-tRNA(Gln). Glutaminyl-tRNA + L-Glutamate + Orthophosphate + ADP <=> L-Glutamyl-tRNA(Gln) + L-Glutamine + ATP + H2O (R03905, EC 6.3.5.7). Catalysed by aspartyl-tRNA(Asn)/glutamyl-tRNA(Gln) amidotransferase subunit B: gatB (FPJ27_36290); aspartyl-tRNA(Asn)/glutamyl-tRNA(Gln) amidotransferase subunit C: gatC (FPJ27_36300).
* 2',3'-Cyclic CMP <=> 3'-CMP. 2',3'-Cyclic CMP + H2O <=> 3'-CMP (R03929, EC 3.1.4.16). Catalysed by 2',3'-cyclic-nucleotide 2'-phosphodiesterase / 3'-nucleotidase: FPJ27_35140.
* 3'-CMP <=> Cytidine. 3'-CMP + H2O <=> Cytidine + Orthophosphate (R02370, EC 3.1.3.6). Catalysed by 2',3'-cyclic-nucleotide 2'-phosphodiesterase / 3'-nucleotidase: FPJ27_35140; 5'/3'-nucleotidase: surE.
* O-1-Alk-1-enyl-2-acyl-sn-glycero-3-phosphoethanolamine <=> 1-Alkenyl-2-acylglycerol. O-1-Alk-1-enyl-2-acyl-sn-glycero-3-phosphoethanolamine + H2O <=> 1-Alkenyl-2-acylglycerol + Ethanolamine phosphate (R07381, EC 3.1.4.3). Catalysed by phospholipase C: FPJ27_19150.
* Selenohomocysteine <=> L-Selenomethionine. Selenohomocysteine + 5-Methyltetrahydropteroyltri-L-glutamate <=> L-Selenomethionine + Tetrahydropteroyltri-L-glutamate (R09365, EC 2.1.1.13, 2.1.1.14). Catalysed by 5-methyltetrahydrofolate--homocysteine methyltransferase: metH; 5-methyltetrahydropteroyltriglutamate--homocysteine methyltransferase: metE.
* 2',3'-Cyclic GMP <=> Guanosine 3'-phosphate. 2',3'-Cyclic GMP + H2O <=> Guanosine 3'-phosphate (R05135, EC 3.1.4.16). Catalysed by 2',3'-cyclic-nucleotide 2'-phosphodiesterase / 3'-nucleotidase: FPJ27_35140.
* Guanosine 3'-phosphate <=> Guanosine. Guanosine 3'-phosphate + H2O <=> Guanosine + Orthophosphate (R02148, EC 3.1.3.6). Catalysed by 2',3'-cyclic-nucleotide 2'-phosphodiesterase / 3'-nucleotidase: FPJ27_35140; 5'/3'-nucleotidase: surE.
* Ethanol <=> Acetaldehyde. Ethanol + 2 Ferricytochrome c <=> 2 Ferrocytochrome c + Acetaldehyde + 2 H+ (R05198, EC 1.1.2.8). Catalysed by alcohol dehydrogenase (cytochrome c): FPJ27_17015.
* Chloroacetaldehyde <=> 2-Chloroethanol. 2-Chloroethanol + 2 Ferricytochrome c <=> Chloroacetaldehyde + 2 Ferrocytochrome c + 2 H+ (R05285, EC 1.1.2.8). Catalysed by alcohol dehydrogenase (cytochrome c): FPJ27_17015.
* cis-2-Chloro-4-carboxymethylenebut-2-en-1,4-olide <=> 2-Chloromaleylacetate. cis-2-Chloro-4-carboxymethylenebut-2-en-1,4-olide + H2O <=> 2-Chloromaleylacetate (R05511, EC 3.1.1.45). Catalysed by carboxymethylenebutenolidase: FPJ27_01230, FPJ27_20765.
* D-Galactarate <=> 5-Dehydro-4-deoxy-D-glucarate. D-Galactarate <=> 5-Dehydro-4-deoxy-D-glucarate + H2O (R05608, EC 4.2.1.42). Catalysed by galactarate dehydratase: garD (FPJ27_18095).
* Cobalt-precorrin 3 <=> Cobalt-precorrin 4. Cobalt-precorrin 3 + S-Adenosyl-L-methionine <=> Cobalt-precorrin 4 + S-Adenosyl-L-homocysteine (R05809, EC 2.1.1.131). Catalysed by cobalt-precorrin 5A hydrolase / cobalt-factor III methyltransferase / precorrin-3B C17-methyltransferase: cobJ.
* L-Allothreonine <=> Glycine. L-Allothreonine <=> Glycine + Acetaldehyde (R06171, EC 4.1.2.48). Catalysed by threonine aldolase: ltaE.
* 2-Fluorobenzoate <=> 2-Fluorocyclohexadiene-cis,cis-1,2-diol-1-carboxylate. 2-Fluorobenzoate + NADH + H+ + Oxygen <=> 2-Fluorocyclohexadiene-cis,cis-1,2-diol-1-carboxylate + NAD+ (R08100, EC 1.14.12.10). Catalysed by benzoate/toluate 1,2-dioxygenase subunit beta: benB.
* 3-Fluorobenzoate <=> 5-Fluorocyclohexadiene-cis,cis-1,2-diol-1-carboxylate. 3-Fluorobenzoate + NADH + H+ + Oxygen <=> 5-Fluorocyclohexadiene-cis,cis-1,2-diol-1-carboxylate + NAD+ (R08109, EC 1.14.12.10). Catalysed by benzoate/toluate 1,2-dioxygenase subunit beta: benB.
* 4-Fluorocatechol <=> 3-Fluoro-cis,cis-muconate. 4-Fluorocatechol + Oxygen <=> 3-Fluoro-cis,cis-muconate (R08115, EC 1.13.11.1). Catalysed by catechol 1,2-dioxygenase: catA.
* 4-Fluoromuconolactone <=> 2-Maleylacetate. 4-Fluoromuconolactone + H2O <=> 2-Maleylacetate + Hydrofluoric acid (R08121, EC 3.1.1.45). Catalysed by carboxymethylenebutenolidase: FPJ27_01230, FPJ27_20765.
* 4-Fluorobenzoate <=> 4-Fluorocyclohexadiene-cis,cis-1,2-diol-1-carboxylate. 4-Fluorobenzoate + NADH + H+ + Oxygen <=> 4-Fluorocyclohexadiene-cis,cis-1,2-diol-1-carboxylate + NAD+ (R08110, EC 1.14.12.10). Catalysed by benzoate/toluate 1,2-dioxygenase subunit beta: benB.
* (S)-2-Aminobutanoate <=> 2-Oxobutanoate. (S)-2-Aminobutanoate + 2-Oxoglutarate <=> 2-Oxobutanoate + L-Glutamate (R10991, EC 2.6.1.42). Catalysed by branched-chain amino acid aminotransferase: FPJ27_33685.
* gamma-L-Glutamyl-L-2-aminobutyrate <=> Ophthalmate. ATP + gamma-L-Glutamyl-L-2-aminobutyrate + Glycine <=> ADP + Orthophosphate + Ophthalmate (R10994, EC 6.3.2.3). Catalysed by glutathione synthase: gshB.
* Acyl-[acyl-carrier protein] <=> Acyl phosphate. Acyl-[acyl-carrier protein] + Orthophosphate <=> Acyl phosphate + Acyl-carrier protein (R12240, EC 2.3.1.274). Catalysed by phosphate acyltransferase: plsX (FPJ27_25135).
* Acyl-[acyl-carrier protein] + Malonyl-[acyl-carrier protein] <=> 3-Oxoacyl-[acyl-carrier protein] + CO2 + Acyl-carrier protein (R02768, EC 2.3.1.179). Catalysed by 3-oxoacyl-[acyl-carrier-protein] synthase II: fabF.

Other genes on the map:
* cydX (FPJ27_28840): cytochrome bd-I ubiquinol oxidase subunit X [K00424; EC 7.1.1.7]
* cydX (FPJ27_34670): cytochrome bd-I ubiquinol oxidase subunit X [K00424; EC 7.1.1.7]
* atpB (FPJ27_20265): F-type H+-transporting ATPase subunit a [K02108]
* atpE (FPJ27_20270): F-type H+-transporting ATPase subunit c [K02110]
* atpD (FPJ27_20295): F-type H+/Na+-transporting ATPase subunit beta [K02112; EC 7.1.2.2, 7.2.2.1]
* atpG (FPJ27_14330): F-type H+-transporting ATPase subunit gamma [K02115]
* atpG (FPJ27_20290): F-type H+-transporting ATPase subunit gamma [K02115]
* FPJ27_34820: cytochrome c oxidase assembly protein [K02258]
* ctaD (FPJ27_06385): cytochrome c oxidase subunit I [K02274; EC 7.1.1.9]
* ctaD (FPJ27_34825): cytochrome c oxidase subunit I [K02274; EC 7.1.1.9]
* cyoD (FPJ27_30600): cytochrome o ubiquinol oxidase subunit IV [K02300]
* cyoD (FPJ27_34120): cytochrome o ubiquinol oxidase subunit IV [K02300]
* mtgA (FPJ27_22590): peptidoglycan glycosyltransferase [K03814; EC 2.4.99.28]
* FPJ27_29985: penicillin-binding protein 1A [K05366; EC 2.4.99.28, 3.4.16.4]
* pbpC (FPJ27_12705): penicillin-binding protein 1C [K05367; EC 2.4.99.28]
* pbpC (FPJ27_17045): penicillin-binding protein 1C [K05367; EC 2.4.99.28]
* mrdA (FPJ27_36320): penicillin-binding protein 2 [K05515; EC 3.4.16.4]

Modules complete in this genome:
* Valine/isoleucine biosynthesis, pyruvate => valine / 2-oxobutanoate => isoleucine (M00019)
* Shikimate pathway, phosphoenolpyruvate + erythrose-4P => chorismate (M00022)
* Phenylalanine biosynthesis, chorismate => phenylpyruvate => phenylalanine (M00024)
* Histidine biosynthesis, PRPP => histidine (M00026)
* Pyrimidine degradation, uracil => beta-alanine, thymine => 3-aminoisobutanoate (M00046)
* De novo purine biosynthesis, PRPP + glutamine => IMP (M00048)
* Adenine ribonucleotide biosynthesis, IMP => ADP,ATP (M00049)
* Leucine degradation, leucine => acetoacetate + acetyl-CoA (M00036)
* beta-Oxidation, acyl-CoA synthesis (M00086)
* CMP-KDO biosynthesis, ribulose-5P => CMP-KDO (M00063)
* ADP-LDmanHep biosynthesis, sedoheptulose-7P => ADP-LDmanHep (M00064)
* NADH:quinone oxidoreductase, prokaryotes (M00144)
* Succinate dehydrogenase, prokaryotes (M00149)
* Citrate cycle, first carbon oxidation, oxaloacetate => 2-oxoglutarate (M00010)
* Citrate cycle, second carbon oxidation, 2-oxoglutarate => oxaloacetate (M00011)
* Glyoxylate cycle (M00012)
* Glycolysis, core module involving three-carbon compounds (M00002)
* Gluconeogenesis, oxaloacetate => fructose-6P (M00003)
* Pentose phosphate pathway, oxidative phase, glucose-6P => ribulose-5P (M00006)
* Ubiquinone biosynthesis, prokaryotes, chorismate (+ polyprenyl-PP) => ubiquinol (M00117)
* Pentose phosphate pathway, non-oxidative phase, fructose-6P => ribose-5P (M00007)
* Entner-Doudoroff pathway, glucose-6P => glyceraldehyde-3P + pyruvate (M00008)
* Lysine biosynthesis, succinyl-DAP pathway, aspartate => lysine (M00016)
* Coenzyme A biosynthesis, pantothenate => CoA (M00120)
* Heme biosynthesis, plants and bacteria, glutamate => heme (M00121)
* Cobalamin biosynthesis, cobyrinate a,c-diamide => cobalamin (M00122)
* Biotin biosynthesis, pimeloyl-ACP/CoA => biotin (M00123)
* Assimilatory sulfate reduction, sulfate => H2S (M00176)
* Purine degradation, xanthine => urea (M00546)
* Cytochrome c oxidase, prokaryotes (M00155)
* UDP-Glc biosynthesis, Glc => UDP-Glc (M00549)
* Galactonate degradation, De Ley-Doudoroff pathway, galactonate => glycerate-3P (M00552)
* Betaine biosynthesis, choline => betaine (M00555)
* Benzoate degradation, benzoate => catechol / methylbenzoate => methylcatechol (M00551)
* Isoleucine biosynthesis, threonine => 2-oxobutanoate => isoleucine (M00570)
* F-type ATPase, prokaryotes and chloroplasts (M00157)
* Leucine biosynthesis, 2-oxoisovalerate => 2-oxoisocaproate (M00432)
* Fatty acid biosynthesis, elongation (M00083)
* Pyruvate oxidation, pyruvate => acetyl-CoA (M00307)
* beta-Oxidation (M00087)
* Phosphatidylcholine (PC) biosynthesis, PE => PC (M00091)
* Arginine biosynthesis, ornithine => arginine (M00844)
* dTDP-L-Rha biosynthesis, Glc-1P => dTDP-L-Rha (M00793)
* Arginine succinyltransferase pathway, arginine => glutamate (M00879)
* Lipoic acid biosynthesis, plants and bacteria, octanoyl-ACP => dihydrolipoyl-E2/H (M00881)
* Betaine degradation, bacteria, betaine => pyruvate (M00975)
* Proline degradation, proline => glutamate (M00970)
* UDP-GlcNAc biosynthesis, prokaryotes, Fru-6P => UDP-GlcNAc (M00909)
* UDP-MurNAc biosynthesis, Fru-6P => UDP-MurNAc (M00995)
* PreQ1 biosynthesis, GTP => 7-Aminomethyl-7-deazaguanine (M00988)
* UDP-MurNAc biosynthesis, anhMurNAc => UDP-MurNAc (M00996)
* Methylcitrate cycle (M00982)
* GDP-6-deoxy-Tal biosynthesis, GDP-Man => GDP-6-deoxy-Tal (M01019)
